A KEGG organism pathway
Organism: Phalaenopsis equestris (Eukaryotes > Plants > Monocots > Orchid family) (part 10 of 12)
Projected from a reference pathway through KEGG orthologs, so not all of it need apply to this organism.

[Further reactions]
- Nicotinate D-ribonucleotide <=> Deamino-NAD+. Deamino-NAD+ + H2O <=> AMP + Nicotinate D-ribonucleotide (R03004, EC 3.6.1.22, 3.6.1.9). Catalysed by ectonucleotide pyrophosphatase/phosphodiesterase family member 1/3: 110026812; NAD+ diphosphatase: 110033131.
- Nicotinate D-ribonucleotide <=> Nicotinate D-ribonucleoside. Nicotinate D-ribonucleotide + H2O <=> Nicotinate D-ribonucleoside + Orthophosphate (R03346, EC 3.1.3.5). Catalysed by 5'/3'-nucleotidase: 110023382, 110028737.
- Nicotinate D-ribonucleoside <=> Nicotinate. Nicotinate D-ribonucleoside + H2O <=> Nicotinate + D-Ribose (R10046, EC 3.2.2.3). Catalysed by uridine nucleosidase: 110032866, 110033184.
- NAD+ <=> NADP+. ATP + NAD+ <=> ADP + NADP+ (R00104, EC 2.7.1.23). Catalysed by NAD+ kinase: 110025442, 110027427, 110028317.
- NAD+ <=> Nicotinamide. NAD+ + Histone N6-acetyl-L-lysine + H2O <=> Nicotinamide + Histone-L-lysine + O-Acetyl-ADP-ribose + H+ (R10633, EC 2.3.1.286). Catalysed by NAD-dependent protein deacetylase/lipoamidase sirtuin 4: 110020047; NAD-dependent protein deacetylase sirtuin 6: 110018182.
- NAD+ <=> Nicotinamide. NAD+ + Protein N6-acetyl-L-lysine + H2O <=> Nicotinamide + Protein lysine + O-Acetyl-ADP-ribose + H+ (R10634, EC 2.3.1.286). Catalysed by NAD-dependent protein deacetylase/lipoamidase sirtuin 4: 110020047; NAD-dependent protein deacetylase sirtuin 6: 110018182.
- dGDP <=> dGTP. dGTP + Pyruvate <=> dGDP + Phosphoenolpyruvate (R01858, EC 2.7.1.40). Catalysed by pyruvate kinase: 110021144, 110021809, 110022521, 110022612, 110022808, 110025343, 110026296, 110029100, 110031073, 110031466.
- dGDP <=> dGMP. ATP + dGMP <=> ADP + dGDP (R02090, EC 2.7.4.8). Catalysed by guanylate kinase: 110020769, 110028094.
- dCDP <=> dCMP. ATP + dCMP <=> ADP + dCDP (R01665, EC 2.7.4.14). Catalysed by UMP-CMP kinase: 110021797, 110022933.
- dCDP <=> dCMP. dCDP + H2O <=> dCMP + Orthophosphate (R01667, EC 3.6.1.12). Catalysed by dCTP diphosphatase: 110027711, 110036494.
- Links Enzyme N6-(lipoyl)lysine + 4-Methyl-2-oxopentanoate and [Dihydrolipoyllysine-residue (2-methylpropanoyl)transferase] S-(3-methylbutanoyl)dihydrolipoyllysine. 4-Methyl-2-oxopentanoate + Enzyme N6-(lipoyl)lysine <=> [Dihydrolipoyllysine-residue (2-methylpropanoyl)transferase] S-(3-methylbutanoyl)dihydrolipoyllysine + CO2 (R01702, EC 1.2.4.4). Catalysed by 2-oxoisovalerate dehydrogenase E1 component subunit alpha: 110029901; 2-oxoisovalerate dehydrogenase E1 component subunit beta: 110024247.
- (22S)-22-Hydroxycampest-4-en-3-one <=> Campest-4-en-3-one. Campest-4-en-3-one + Oxygen + [Reduced NADPH---hemoprotein reductase] <=> (22S)-22-Hydroxycampest-4-en-3-one + [Oxidized NADPH---hemoprotein reductase] + H2O (R07452, EC 1.14.14.178). Catalysed by steroid 22S-hydroxylase: 110019548, 110025965.
- 22alpha-Hydroxy-5alpha-campestan-3-one <=> 5alpha-Campestan-3-one. 5alpha-Campestan-3-one + Oxygen + [Reduced NADPH---hemoprotein reductase] <=> 22alpha-Hydroxy-5alpha-campestan-3-one + [Oxidized NADPH---hemoprotein reductase] + H2O (R07453, EC 1.14.14.178). Catalysed by steroid 22S-hydroxylase: 110019548, 110025965.
- 5alpha-Campestan-3-one <=> Campest-4-en-3-one. Campest-4-en-3-one + NADPH + H+ <=> 5alpha-Campestan-3-one + NADP+ (R07429, EC 1.3.1.22). Catalysed by steroid 5-alpha-reductase: 110026618.
- 6-Deoxoteasterone <=> 6-Deoxocathasterone. 6-Deoxocathasterone + Oxygen <=> 6-Deoxoteasterone + H2O (R07448, EC 1.14.-.-). Catalysed by 3-epi-6-deoxocathasterone 23-monooxygenase: 110020222, 110022604.
- 3-Dehydro-6-deoxoteasterone <=> 6-Deoxoteasterone. 6-Deoxoteasterone + [Reduced NADPH---hemoprotein reductase] + Oxygen <=> 3-Dehydro-6-deoxoteasterone + [Oxidized NADPH---hemoprotein reductase] + 2 H2O (R12965, EC 1.14.19.79). Catalysed by 3beta,22alpha-dihydroxysteroid 3-dehydrogenase: 110022516, 110034891, 110035737.
- 1,4-beta-D-Mannan <=> D-Mannose. 1,4-beta-D-Mannan + (n-1) H2O <=> n D-Mannose (R01332, EC 3.2.1.78). Catalysed by mannan endo-1,4-beta-mannosidase: 110018564, 110021312, 110025368, 110027347, 110027414, 110027515, 110029925, 110036204, 110036845, 110037880.
- GDP-mannose <=> GDP-L-gulose (R07672, EC 5.1.3.18). Catalysed by GDP-D-mannose 3', 5'-epimerase: 110024305.
- GDP-L-gulose <=> GDP-L-galactose (R07673, EC 5.1.3.-). Catalysed by GDP-D-mannose 3', 5'-epimerase: 110024305.
- Ascorbate <=> Dehydroascorbate. Oxygen + 2 Ascorbate <=> 2 Dehydroascorbate + 2 H2O (R00068, EC 1.10.3.3). Catalysed by L-ascorbate oxidase: 110020259, 110036211, 110036212.
- Ascorbate <=> Monodehydroascorbate. NAD+ + 2 Ascorbate <=> NADH + 2 Monodehydroascorbate + H+ (R00095, EC 1.6.5.4). Catalysed by monodehydroascorbate reductase (NADH): 110018467, 110019304, 110025406, 110033183.
- Ascorbate <=> Dehydroascorbate. Ascorbate + Hydrogen peroxide <=> Dehydroascorbate + 2 H2O (R00644, EC 1.11.1.11). Catalysed by L-ascorbate peroxidase: 110019994, 110022020, 110024096, 110031920, 110034160, 110035128.
- Ascorbate <=> Dehydroascorbate. Dehydroascorbate + 2 Glutathione <=> Glutathione disulfide + Ascorbate (R01108, EC 1.8.5.1). Catalysed by glutathione dehydrogenase/transferase: 110024161, 110027478.
- Ascorbate <=> Monodehydroascorbate. 2 Ascorbate + Hydrogen peroxide <=> 2 Monodehydroascorbate + 2 H2O (R09540, EC 1.11.1.11). Catalysed by L-ascorbate peroxidase: 110019994, 110022020, 110024096, 110031920, 110034160, 110035128.
- Formate <=> CO2. Formate + NAD+ <=> H+ + CO2 + NADH (R00519, EC 1.17.1.9). Catalysed by formate dehydrogenase: 110019239, 110019670.
- Oxalate <=> Oxalyl-CoA. ATP + Oxalate + CoA <=> AMP + Diphosphate + Oxalyl-CoA (R01558, EC 6.2.1.8). Catalysed by oxalate---CoA ligase: 110038923.
- 4-Guanidinobutanamide <=> 4-Guanidinobutanoate. 4-Guanidinobutanamide + H2O <=> 4-Guanidinobutanoate + Ammonia (R03180, EC 3.5.1.4). Catalysed by amidase: 110022052, 110024931, 110025239, 110027130, 110029358, 110029359, 110029361, 110029367, 110032201, 110037660, 110038739.
- Gibberellin A12 <=> Gibberellin A53 (R06329). Catalysed by gibberellin 13-oxidase: 110037732, 110038987.
- Indole <=> L-Tryptophan. L-Serine + Indole <=> L-Tryptophan + H2O (R00674, EC 4.2.1.20). Catalysed by tryptophan synthase alpha chain: 110023543, 110023544; tryptophan synthase beta chain: 110032153.
- Pyridoxal phosphate <=> Pyridoxamine phosphate. Pyridoxamine phosphate + H2O + Oxygen <=> Pyridoxal phosphate + Ammonia + Hydrogen peroxide (R00277, EC 1.4.3.5). Catalysed by pyridoxamine 5'-phosphate oxidase: 110028239.
- Pyridoxamine phosphate <=> Pyridoxamine. ATP + Pyridoxamine <=> ADP + Pyridoxamine phosphate (R02493, EC 2.7.1.35). Catalysed by pyridoxine kinase: 110038025.
- D-Gluconic acid <=> 6-Phospho-D-gluconate. ATP + D-Gluconic acid <=> ADP + 6-Phospho-D-gluconate (R01737, EC 2.7.1.12). Catalysed by gluconokinase: 110025691.
- O-Phospho-L-serine <=> L-Cysteine. O-Phospho-L-serine + Hydrogen sulfide <=> L-Cysteine + Orthophosphate (R07274, EC 2.5.1.47). Catalysed by cysteine synthase: 110029676, 110030706, 110031987, 110033761.
- 4-Amino-5-aminomethyl-2-methylpyrimidine <=> 4-Amino-5-hydroxymethyl-2-methylpyrimidine. 4-Amino-5-aminomethyl-2-methylpyrimidine + H2O <=> 4-Amino-5-hydroxymethyl-2-methylpyrimidine + Ammonia (R09993, EC 3.5.99.-). Catalysed by thiamine phosphate phosphatase / amino-HMP aminohydrolase: 110020691.
- Androstenedione <=> 5alpha-Androstane-3,17-dione. 5alpha-Androstane-3,17-dione + NADP+ <=> Androstenedione + NADPH + H+ (R10242, EC 1.3.1.22). Catalysed by 3-oxo-5-alpha-steroid 4-dehydrogenase 3 / polyprenol reductase: 110019516.
- Estrone <=> Estradiol-17beta. Estradiol-17beta + NAD+ <=> Estrone + NADH + H+ (R02352, EC 1.1.1.62). Catalysed by 17beta-estradiol 17-dehydrogenase / very-long-chain 3-oxoacyl-CoA reductase: 110032185, 110037188, 110037876.
- Estriol <=> 16alpha-Hydroxyestrone. Estriol + NAD+ <=> 16alpha-Hydroxyestrone + NADH + H+ (R04681, EC 1.1.1.62). Catalysed by 17beta-estradiol 17-dehydrogenase / very-long-chain 3-oxoacyl-CoA reductase: 110032185, 110037188, 110037876.
- Estriol <=> 16alpha-Hydroxyestrone. Estriol + NADP+ <=> 16alpha-Hydroxyestrone + NADPH + H+ (R04682, EC 1.1.1.62). Catalysed by 17beta-estradiol 17-dehydrogenase / very-long-chain 3-oxoacyl-CoA reductase: 110032185, 110037188, 110037876.
- Estrone <=> Estradiol-17beta. Estradiol-17beta + NADP+ <=> Estrone + NADPH + H+ (R02353, EC 1.1.1.62). Catalysed by 17beta-estradiol 17-dehydrogenase / very-long-chain 3-oxoacyl-CoA reductase: 110032185, 110037188, 110037876.
- Thymidine <=> dTMP. ATP + Thymidine <=> ADP + dTMP (R01567, EC 2.7.1.21). Catalysed by thymidine kinase: 110034118.
- dTMP <=> dTDP. dTDP + H2O <=> dTMP + Orthophosphate (R02092, EC 3.6.1.5). Catalysed by apyrase: 110019482, 110028934, 110032940; apyrase: 110025448.
- dTDP <=> dTTP. dTTP + H2O <=> dTDP + Orthophosphate (R02095, EC 3.6.1.5). Catalysed by apyrase: 110019482, 110028934, 110032940; apyrase: 110025448.
- dTTP <=> dTMP. dTTP + H2O <=> dTMP + Diphosphate (R11323, EC 3.6.1.9). Catalysed by ectonucleotide pyrophosphatase/phosphodiesterase family member 1/3: 110026812.
- Thymidine <=> dTMP. dTMP + H2O <=> Thymidine + Orthophosphate (R01569, EC 3.1.3.5, 3.1.3.89). Catalysed by 5'/3'-nucleotidase: 110023382, 110028737; 5'-deoxynucleotidase: 110026620, 110033952.
- 8-Amino-7-oxononanoate <=> 7,8-Diaminononanoate. Spermidine + 8-Amino-7-oxononanoate <=> N-(3-Aminopropyl)-4-aminobutanal + 7,8-Diaminononanoate (R13517, EC 2.6.1.127). Catalysed by bifunctional dethiobiotin synthetase / spermidine---8-amino-7-oxononanoate transaminase: 110033088.
- 7,8-Diaminononanoate <=> 8-Amino-7-(carboxyamino)nonanoate. 7,8-Diaminononanoate + CO2 <=> 8-Amino-7-(carboxyamino)nonanoate (R12933, EC 6.3.3.3). Catalysed by bifunctional dethiobiotin synthetase / spermidine---8-amino-7-oxononanoate transaminase: 110033088.
- Biotin <=> Biotinyl-5'-AMP. ATP + Biotin <=> Diphosphate + Biotinyl-5'-AMP (R01074, EC 6.3.4.10, 6.3.4.11, 6.3.4.15, 6.3.4.9). Catalysed by biotin---protein ligase: 110038416.
- Biotinyl-5'-AMP <=> Holo-[carboxylase]. Biotinyl-5'-AMP + Apo-[carboxylase] <=> AMP + Holo-[carboxylase] (R05145, EC 6.3.4.10, 6.3.4.11, 6.3.4.15, 6.3.4.9). Catalysed by biotin---protein ligase: 110038416.
- Allantoate <=> (S)-Ureidoglycine. Allantoate + H2O <=> (S)-Ureidoglycine + Ammonia + CO2 (R02423, EC 3.5.3.9). Catalysed by allantoate deiminase: 110036272.
- (S)-Ureidoglycine <=> (S)-Ureidoglycolate. (S)-Ureidoglycine + H2O <=> (S)-Ureidoglycolate + Ammonia (R05554, EC 3.5.3.26). Catalysed by (S)-ureidoglycine aminohydrolase: 110028631, 110028632.
- (S)-Ureidoglycolate <=> Ammonia + Glyoxylate. (S)-Ureidoglycolate + H2O <=> Glyoxylate + 2 Ammonia + CO2 (R00469, EC 3.5.1.116). Catalysed by ureidoglycolate amidohydrolase: 110023307.
- Urea <=> HCO3-. Urea + 2 H2O <=> HCO3- + 2 Ammonia (R13420, EC 3.5.1.5). Catalysed by urease: 110035751.
- HCO3- <=> CO2. HCO3- + H+ <=> CO2 + H2O (R10092, EC 4.2.1.1). Catalysed by carbonic anhydrase: 110024122, 110031900, 110036198; carbonic anhydrase: 110018728, 110018729, 110022132, 110022133, 110028959, 110033004, 110037229, 110037576, 110038915.
- ADP-glucose <=> D-Glucose 1-phosphate. ADP-glucose + H2O <=> AMP + D-Glucose 1-phosphate (R00951, EC 3.6.1.21). Catalysed by ADP-sugar diphosphatase: 110037556.
- Starch <=> Dextrin. Starch <=> Dextrin + Maltose (R02112, EC 3.2.1.1, 3.2.1.2). Catalysed by alpha-amylase: 110033066, 110036438, 110036786; beta-amylase: 110020311, 110022004, 110023646, 110038896, 110039464.
- Maltodextrin <=> Maltose. Maltodextrin + H2O <=> Maltose (R11262, EC 3.2.1.1, 3.2.1.2). Catalysed by alpha-amylase: 110033066, 110036438, 110036786; beta-amylase: 110020311, 110022004, 110023646, 110038896, 110039464.
- Maltose <=> D-Glucose. Maltose + H2O <=> 2 D-Glucose (R00028, EC 3.2.1.20). Catalysed by alpha-glucosidase: 110038456.
- Maltose <=> D-Glucose. Amylose + n D-Glucose <=> n Maltose (R05196, EC 2.4.1.25). Catalysed by 4-alpha-glucanotransferase: 110024993, 110031325.
- 6-Pyruvoyltetrahydropterin <=> 6-Lactoyl-5,6,7,8-tetrahydropterin. 6-Lactoyl-5,6,7,8-tetrahydropterin + NADP+ <=> 6-Pyruvoyltetrahydropterin + NADPH + H+ (R04285, EC 1.1.1.184). Catalysed by carbonyl reductase 1: 110028663, 110035110, 110037942.
- 7,8-Dihydrobiopterin <=> Sepiapterin. 7,8-Dihydrobiopterin + NADP+ <=> Sepiapterin + NADPH + H+ (R02975, EC 1.1.1.184). Catalysed by carbonyl reductase 1: 110028663, 110035110, 110037942.
- 4a-Hydroxytetrahydrobiopterin <=> Dihydrobiopterin. 4a-Hydroxytetrahydrobiopterin <=> Dihydrobiopterin + H2O (R04734, EC 4.2.1.96). Catalysed by 4a-hydroxytetrahydrobiopterin dehydratase: 110038545.
- O-Acetyl-L-serine <=> S-Sulfo-L-cysteine. O-Acetyl-L-serine + Thiosulfate <=> S-Sulfo-L-cysteine + Acetate (R03132, EC 2.5.1.144). Catalysed by S-sulfo-L-cysteine synthase (O-acetyl-L-serine-dependent): 110029861.
- Naringenin <=> Naringenin 7-O-beta-D-glucoside. Naringenin 7-O-beta-D-glucoside + H2O <=> Naringenin + beta-D-Glucose (R13081, EC 3.2.1.21). Catalysed by beta-glucosidase: 110020528, 110022896, 110024203, 110024215, 110028803, 110028817; beta-glucosidase: 110024930, 110024936, 110025189.
- Apigenin <=> Luteolin. Apigenin + [Reduced NADPH---hemoprotein reductase] + Oxygen <=> Luteolin + [Oxidized NADPH---hemoprotein reductase] + H2O (R06537, EC 1.14.14.82). Catalysed by flavonoid 3'-monooxygenase: 110019582, 110022396, 110031953, 110031993, 110032025, 110038151.
- Tyramine <=> 4-Hydroxyphenylacetaldehyde. Tyramine + H2O + Oxygen <=> 4-Hydroxyphenylacetaldehyde + Ammonia + Hydrogen peroxide (R02382, EC 1.4.3.21). Catalysed by primary-amine oxidase: 110021265, 110025500, 110027977, 110035221, 110036307.
- Very-long-chain acyl-CoA <=> Very-long-chain trans-2,3-dehydroacyl-CoA. Very-long-chain acyl-CoA + NADP+ <=> Very-long-chain trans-2,3-dehydroacyl-CoA + NADPH + H+ (R10828, EC 1.3.1.93). Catalysed by very-long-chain enoyl-CoA reductase: 110022982, 110024888, 110024890.
- 1,3-Diaminopropane <=> 3-Aminopropanal. 1,3-Diaminopropane + Oxygen + H2O <=> 3-Aminopropanal + Ammonia + Hydrogen peroxide (R03139, EC 1.4.3.21). Catalysed by primary-amine oxidase: 110021265, 110025500, 110027977, 110035221, 110036307.
- (S)-4-Hydroxymandelonitrile <=> Dhurrin. Dhurrin + H2O <=> (S)-4-Hydroxymandelonitrile + beta-D-Glucose (R10035, EC 3.2.1.21). Catalysed by beta-glucosidase: 110020528, 110022896, 110024203, 110024215, 110028803, 110028817; beta-glucosidase: 110024930, 110024936, 110025189.
- Sphinganine <=> Sphinganine 1-phosphate. ATP + Sphinganine <=> ADP + Sphinganine 1-phosphate (R02976, EC 2.7.1.91). Catalysed by sphingosine kinase: 110018855, 110032442, 110038734.
- Sphinganine 1-phosphate <=> Ethanolamine phosphate. Sphinganine 1-phosphate <=> Ethanolamine phosphate + Hexadecanal (R02464, EC 4.1.2.27). Catalysed by sphinganine-1-phosphate aldolase: 110019149.
- Sphinganine <=> Dihydroceramide. Dihydroceramide + H2O <=> Fatty acid + Sphinganine (R06518, EC 3.5.1.23). Catalysed by dihydroceramidase: 110030697; neutral ceramidase: 110022054, 110027451, 110027543.
- Dihydroceramide <=> Phytoceramide. Dihydroceramide + 2 Ferrocytochrome b5 + Oxygen + 2 H+ <=> Phytoceramide + 2 Ferricytochrome b5 + H2O (R06526, EC 1.14.18.5). Catalysed by sphinganine C4-monooxygenase: 110021500, 110025042, 110026593, 110026594, 110026595, 110031458, 110034662, 110036865, 110037301, 110037669.
- Sphinganine <=> Phytosphingosine. Sphinganine + 2 Ferrocytochrome b5 + Oxygen + 2 H+ <=> Phytosphingosine + 2 Ferricytochrome b5 + H2O (R06525, EC 1.14.18.5). Catalysed by sphinganine C4-monooxygenase: 110021500, 110025042, 110026593, 110026594, 110026595, 110031458, 110034662, 110036865, 110037301, 110037669.
- Phytosphingosine <=> Phytoceramide. Phytoceramide + H2O <=> Fatty acid + Phytosphingosine (R06528, EC 3.5.1.23). Catalysed by neutral ceramidase: 110022054, 110027451, 110027543.
- N-Acylsphingosine <=> Ceramide 1-phosphate. ATP + N-Acylsphingosine <=> ADP + Ceramide 1-phosphate (R01495, EC 2.7.1.138). Catalysed by ceramide kinase: 110021917.
- N-Acylsphingosine <=> Sphingosine. Acyl-CoA + Sphingosine <=> CoA + N-Acylsphingosine (R01496, EC 2.3.1.291, 2.3.1.297). Catalysed by very-long-chain ceramide synthase: 110024726, 110029996; ceramide synthase: 110018176, 110031016.
- N-Acylsphingosine <=> Glucosylceramide. Glucosylceramide + H2O <=> D-Glucose + N-Acylsphingosine (R01498, EC 3.2.1.45). Catalysed by non-lysosomal glucosylceramidase: 110021586, 110027580, 110027703.
- S-(Hydroxymethyl)glutathione <=> S-Formylglutathione. S-(Hydroxymethyl)glutathione + NAD+ <=> S-Formylglutathione + NADH + H+ (R06983, EC 1.1.1.284). Catalysed by S-(hydroxymethyl)glutathione dehydrogenase / alcohol dehydrogenase: 110023748, 110026025, 110036956.
- S-Formylglutathione <=> Formate. S-Formylglutathione + H2O <=> Formate + Glutathione (R00527, EC 3.1.2.12). Catalysed by S-formylglutathione hydrolase: 110019130.
- (GlcNAc)2 (Man)5 (Asn)1 <=> (GlcNAc)3 (Man)5 (Asn)1. UDP-N-acetyl-D-glucosamine + G00012 <=> UDP + G00013 (R05983, EC 2.4.1.101). Catalysed by alpha-1,3-mannosyl-glycoprotein beta-1,2-N-acetylglucosaminyltransferase: 110025694, 110039002.
- D-Galacturonate <=> 1-Phospho-alpha-D-galacturonate. ATP + D-Galacturonate <=> ADP + 1-Phospho-alpha-D-galacturonate (R01980, EC 2.7.1.44). Catalysed by galacturonokinase: 110036505.
- Molybdoenzyme molybdenum cofactor <=> Thio-molybdenum cofactor. Molybdoenzyme molybdenum cofactor + L-Cysteine + Reduced acceptor + H+ <=> Thio-molybdenum cofactor + L-Alanine + H2O + Acceptor (R11583, EC 2.8.1.9). Catalysed by molybdenum cofactor sulfurtransferase: 110038799.
- Dopamine <=> 3,4-Dihydroxyphenylacetaldehyde. Dopamine + H2O + Oxygen <=> 3,4-Dihydroxyphenylacetaldehyde + Ammonia + Hydrogen peroxide (R04300, EC 1.4.3.21). Catalysed by primary-amine oxidase: 110021265, 110025500, 110027977, 110035221, 110036307.
- gamma-L-Glutamyl-L-cysteine <=> 5-Oxoproline + L-Cysteine (R02743, EC 4.3.2.9). Catalysed by gamma-glutamylcyclotransferase, plant: 110023085, 110023425, 110024594, 110027757, 110039043.
- 5-Oxoproline <=> L-Glutamate. ATP + 5-Oxoproline + 2 H2O <=> ADP + Orthophosphate + L-Glutamate (R00251, EC 3.5.2.9). Catalysed by 5-oxoprolinase (ATP-hydrolysing): 110021443.
- Propanoate <=> Propanoyl-CoA. ATP + Propanoate + CoA <=> AMP + Diphosphate + Propanoyl-CoA (R00925, EC 6.2.1.1). Catalysed by acetyl-CoA synthetase: 110025276.
- D-Tagatose 6-phosphate <=> D-Tagatose 1,6-bisphosphate. D-Tagatose 6-phosphate + ATP <=> D-Tagatose 1,6-bisphosphate + ADP (R03236, EC 2.7.1.11). Catalysed by 6-phosphofructokinase 1: 110023658, 110026975, 110029038, 110029954, 110038928.
- D-Tagatose 6-phosphate <=> D-Tagatose 1,6-bisphosphate. CTP + D-Tagatose 6-phosphate <=> CDP + D-Tagatose 1,6-bisphosphate (R03237, EC 2.7.1.11). Catalysed by 6-phosphofructokinase 1: 110023658, 110026975, 110029038, 110029954, 110038928.
- D-Tagatose 6-phosphate <=> D-Tagatose 1,6-bisphosphate. UTP + D-Tagatose 6-phosphate <=> UDP + D-Tagatose 1,6-bisphosphate (R03238, EC 2.7.1.11). Catalysed by 6-phosphofructokinase 1: 110023658, 110026975, 110029038, 110029954, 110038928.
- D-Tagatose 6-phosphate <=> D-Tagatose 1,6-bisphosphate. ITP + D-Tagatose 6-phosphate <=> IDP + D-Tagatose 1,6-bisphosphate (R03239, EC 2.7.1.11). Catalysed by 6-phosphofructokinase 1: 110023658, 110026975, 110029038, 110029954, 110038928.
- 1D-myo-Inositol 1,4-bisphosphate <=> myo-Inositol 4-phosphate. 1D-myo-Inositol 1,4-bisphosphate + H2O <=> myo-Inositol 4-phosphate + Orthophosphate (R03393, EC 3.1.3.57). Catalysed by 3'(2'), 5'-bisphosphate nucleotidase / inositol polyphosphate 1-phosphatase: 110039533.
- myo-Inositol 4-phosphate <=> myo-Inositol. myo-Inositol 4-phosphate + H2O <=> myo-Inositol + Orthophosphate (R01186, EC 3.1.3.25). Catalysed by myo-inositol-1(or 4)-monophosphatase: 110028725; inositol-phosphate phosphatase / L-galactose 1-phosphate phosphatase: 110032631, 110032633; inositol-phosphate phosphatase / L-galactose 1-phosphate phosphatase / histidinol-phosphatase: 110031830.
- D-myo-Inositol 1,4,5-trisphosphate <=> 1D-myo-Inositol 1,3,4,5-tetrakisphosphate. 1D-myo-Inositol 1,3,4,5-tetrakisphosphate + H2O <=> D-myo-Inositol 1,4,5-trisphosphate + Orthophosphate (R03434, EC 3.1.3.62). Catalysed by multiple inositol-polyphosphate phosphatase / 2,3-bisphosphoglycerate 3-phosphatase: 110029458.
- 1D-myo-Inositol 1,3,4,5-tetrakisphosphate <=> 1D-myo-Inositol 1,3,4-trisphosphate. ATP + 1D-myo-Inositol 1,3,4-trisphosphate <=> ADP + 1D-myo-Inositol 1,3,4,5-tetrakisphosphate (R03428, EC 2.7.1.159). Catalysed by inositol-1,3,4-trisphosphate 5/6-kinase / inositol-tetrakisphosphate 1-kinase: 110020760, 110024926, 110031979; inositol-1,3,4-trisphosphate 5/6-kinase: 110030572.
- D-myo-Inositol 1,4,5-trisphosphate <=> 1D-myo-Inositol 1,4,5,6-tetrakisphosphate. ATP + D-myo-Inositol 1,4,5-trisphosphate <=> ADP + 1D-myo-Inositol 1,4,5,6-tetrakisphosphate (R05800, EC 2.7.1.151). Catalysed by inositol-polyphosphate multikinase: 110032183.
- 1D-myo-Inositol 1,4,5,6-tetrakisphosphate <=> 1D-myo-Inositol 1,3,4,5,6-pentakisphosphate. ATP + 1D-myo-Inositol 1,4,5,6-tetrakisphosphate <=> ADP + 1D-myo-Inositol 1,3,4,5,6-pentakisphosphate (R05801, EC 2.7.1.151). Catalysed by inositol-polyphosphate multikinase: 110032183.
- 1D-myo-Inositol 3-phosphate <=> myo-Inositol. ATP + myo-Inositol <=> ADP + 1D-myo-Inositol 3-phosphate (R07279, EC 2.7.1.64). Catalysed by 1D-myo-inositol 3-kinase: 110020493.
- Agmatine <=> N-Carbamoylputrescine. Agmatine + H2O <=> N-Carbamoylputrescine + Ammonia (R01416, EC 3.5.3.12). Catalysed by agmatine deiminase: 110028757.
- N-Carbamoylputrescine <=> Putrescine. N-Carbamoylputrescine + H2O <=> Putrescine + CO2 + Ammonia (R01152, EC 3.5.1.53). Catalysed by N-carbamoylputrescine amidase: 110019837, 110037165.
- 4-Aminobutyraldehyde <=> 4-Aminobutanoate. 4-Aminobutyraldehyde + NADP+ + H2O <=> 4-Aminobutanoate + NADPH + H+ (R01986, EC 1.2.1.3). Catalysed by aldehyde dehydrogenase (NAD+): 110018174, 110030263, 110033053, 110033057, 110033634, 110038308; aldehyde dehydrogenase family 7 member A1: 110026035.
- 4-Aminobutyraldehyde <=> 4-Aminobutanoate. 4-Aminobutyraldehyde + NAD+ + H2O <=> 4-Aminobutanoate + NADH + H+ (R02549, EC 1.2.1.3). Catalysed by aldehyde dehydrogenase (NAD+): 110018174, 110030263, 110033053, 110033057, 110033634, 110038308; aldehyde dehydrogenase family 7 member A1: 110026035.
- N-Methylputrescine <=> 1-Methylpyrrolinium. N-Methylputrescine + Oxygen + H+ <=> 1-Methylpyrrolinium + Hydrogen peroxide + Ammonia (R04027, EC 1.4.3.21). Catalysed by primary-amine oxidase: 110021265, 110025500, 110027977, 110035221, 110036307.
- Spermidine <=> 1,3-Diaminopropane + 4-Aminobutyraldehyde. Spermidine + Oxygen + H2O <=> 1,3-Diaminopropane + 4-Aminobutyraldehyde + Hydrogen peroxide (R01914, EC 1.5.3.14). Catalysed by polyamine oxidase: 110020682.
- Spermidine <=> Putrescine. Spermidine + Oxygen + H2O <=> Putrescine + 3-Aminopropanal + Hydrogen peroxide (R09077, EC 1.5.3.17). Catalysed by polyamine oxidase: 110019083, 110020947, 110023934.
- 3,4-Dihydroxymandelaldehyde <=> 3,4-Dihydroxyphenylethyleneglycol. 3,4-Dihydroxyphenylethyleneglycol + NAD+ <=> 3,4-Dihydroxymandelaldehyde + NADH + H+ (R04880, EC 1.1.1.1). Catalysed by S-(hydroxymethyl)glutathione dehydrogenase / alcohol dehydrogenase: 110023748, 110026025, 110036956; alcohol dehydrogenase class-P: 110019013, 110021903, 110030037, 110030294, 110032641, 110036187, 110037887.
- L-Glutamate 5-semialdehyde <=> L-Glutamate. L-Glutamate 5-semialdehyde + NAD+ + H2O <=> L-Glutamate + NADH + H+ (R00245, EC 1.2.1.88). Catalysed by 1-pyrroline-5-carboxylate dehydrogenase: 110018068, 110037040.
- 3'-Phosphoadenylyl sulfate <=> Adenylyl sulfate. 3'-Phosphoadenylyl sulfate + H2O <=> Adenylyl sulfate + Orthophosphate (R00508, EC 3.1.3.7). Catalysed by 3'(2'), 5'-bisphosphate nucleotidase: 110022148; 3'(2'), 5'-bisphosphate nucleotidase / inositol polyphosphate 1-phosphatase: 110039533.
- alpha-D-Galactose 1-phosphate <=> UDP-alpha-D-galactose. UTP + alpha-D-Galactose 1-phosphate <=> Diphosphate + UDP-alpha-D-galactose (R00502, EC 2.7.7.64). Catalysed by UDP-sugar pyrophosphorylase: 110033390.
- UDP-L-arabinose <=> UDP-L-arabinofuranose (R09009, EC 5.4.99.30). Catalysed by reversibly glycosylated polypeptide / UDP-arabinopyranose mutase: 110018726, 110019573.
- Arabinan <=> L-Arabinose. Arabinan + H2O <=> Arabinan + L-Arabinose (R01762, EC 3.2.1.55). Catalysed by alpha-L-arabinofuranosidase: 110024716, 110028072.
- UDP-D-galacturonate <=> Pectin. n UDP-D-galacturonate <=> n UDP + Pectin (R05191, EC 2.4.1.43). Catalysed by alpha-1,4-galacturonosyltransferase: 110018902, 110019737, 110021063, 110022418, 110026294, 110027207, 110027290, 110027296, 110031069, 110031454, 110032002, 110033522, 110035873, 110038695.
- Lactose <=> alpha-D-Glucose + D-Galactose. Lactose + H2O <=> alpha-D-Glucose + D-Galactose (R01678, EC 3.2.1.23). Catalysed by beta-galactosidase: 110023894; beta-galactosidase: 110025203.
- UDP-alpha-D-galactose <=> alpha-D-Galactosyl-(1->3)-1D-myo-inositol. UDP-alpha-D-galactose + myo-Inositol <=> UDP + alpha-D-Galactosyl-(1->3)-1D-myo-inositol (R01192, EC 2.4.1.123). Catalysed by inositol 3-alpha-galactosyltransferase: 110030123.
- alpha-D-Galactosyl-(1->3)-1D-myo-inositol <=> Raffinose. alpha-D-Galactosyl-(1->3)-1D-myo-inositol + Sucrose <=> myo-Inositol + Raffinose (R02411, EC 2.4.1.82). Catalysed by raffinose synthase: 110024075, 110035212, 110039017.
- Raffinose <=> Sucrose. Raffinose + H2O <=> D-Galactose + Sucrose (R01103, EC 3.2.1.22). Catalysed by alpha-galactosidase: 110017818, 110021241, 110021966.
- Raffinose <=> Melibiose. Raffinose + H2O <=> Melibiose + D-Fructose (R02410, EC 3.2.1.26). Catalysed by beta-fructofuranosidase: 110025305, 110034046; beta-fructofuranosidase: 110020051, 110028885, 110030271, 110037681, 110038611.
- Melibiose <=> D-Glucose. Melibiose + H2O <=> D-Galactose + D-Glucose (R01101, EC 3.2.1.22). Catalysed by alpha-galactosidase: 110017818, 110021241, 110021966.
- Stachyose <=> D-Gal alpha 1->6D-Gal alpha 1->6D-Glucose. Stachyose + H2O <=> D-Gal alpha 1->6D-Gal alpha 1->6D-Glucose + D-Fructose (R03635, EC 3.2.1.26). Catalysed by beta-fructofuranosidase: 110025305, 110034046; beta-fructofuranosidase: 110020051, 110028885, 110030271, 110037681, 110038611.
- D-Gal alpha 1->6D-Gal alpha 1->6D-Glucose <=> D-Galactose. D-Gal alpha 1->6D-Gal alpha 1->6D-Glucose + H2O <=> D-Galactose + Melibiose (R05549, EC 3.2.1.22). Catalysed by alpha-galactosidase: 110017818, 110021241, 110021966.
- Raffinose <=> Stachyose. Stachyose + H2O <=> Raffinose + D-Galactose (R03634, EC 3.2.1.22). Catalysed by alpha-galactosidase: 110017818, 110021241, 110021966.
- 1-Alkyl-2-acylglycerol <=> 1-Alkyl-2-acylglycerophosphoethanolamine. CDP-ethanolamine + 1-Alkyl-2-acylglycerol <=> CMP + 1-Alkyl-2-acylglycerophosphoethanolamine (R06364, EC 2.7.8.1). Catalysed by ethanolaminephosphotransferase: 110020411.
- sn-Glycerol 3-phosphate <=> Glycerol. sn-Glycerol 3-phosphate + H2O <=> Glycerol + Orthophosphate (R00841, EC 3.1.3.21). Catalysed by (DL)-glycerol-3-phosphatase: 110033956.
- sn-Glycerol 3-phosphate <=> Glycerone phosphate. sn-Glycerol 3-phosphate + NAD+ <=> Glycerone phosphate + NADH + H+ (R00842, EC 1.1.1.8). Catalysed by glycerol-3-phosphate dehydrogenase (NAD+): 110024078, 110027345, 110031292.
- sn-Glycerol 3-phosphate <=> Glycerol. ATP + Glycerol <=> ADP + sn-Glycerol 3-phosphate (R00847, EC 2.7.1.30). Catalysed by glycerol kinase: 110038142.
- sn-Glycerol 3-phosphate <=> Glycerone phosphate. sn-Glycerol 3-phosphate + FAD <=> Glycerone phosphate + FADH2 (R00848, EC 1.1.5.3). Catalysed by glycerol-3-phosphate dehydrogenase: 110027723.
- 2-Acetyl-1-alkyl-sn-glycero-3-phosphocholine <=> 1-Organyl-2-lyso-sn-glycero-3-phosphocholine. Acetyl-CoA + 1-Organyl-2-lyso-sn-glycero-3-phosphocholine <=> CoA + 2-Acetyl-1-alkyl-sn-glycero-3-phosphocholine (R03437, EC 2.3.1.67). Catalysed by lysophosphatidylcholine acyltransferase / lyso-PAF acetyltransferase: 110018966, 110022826; lysophospholipid acyltransferase: 110025714.
- 1-Organyl-2-lyso-sn-glycero-3-phosphocholine <=> 1-Radyl-2-acyl-sn-glycero-3-phosphocholine. Acyl-CoA + 1-Organyl-2-lyso-sn-glycero-3-phosphocholine <=> CoA + 1-Radyl-2-acyl-sn-glycero-3-phosphocholine (R03438, EC 2.3.1.23). Catalysed by lysophosphatidylcholine acyltransferase / lyso-PAF acetyltransferase: 110018966, 110022826.
- 1-Organyl-2-lyso-sn-glycero-3-phosphocholine <=> 1-Radyl-2-acyl-sn-glycero-3-phosphocholine. 1-Radyl-2-acyl-sn-glycero-3-phosphocholine + H2O <=> 1-Organyl-2-lyso-sn-glycero-3-phosphocholine + Carboxylate (R07387, EC 3.1.1.4). Catalysed by secretory phospholipase A2: 110027503; TAG lipase / steryl ester hydrolase / phospholipase A2 / LPA acyltransferase: 110021682, 110028397.
- 1,2-Diacyl-sn-glycerol <=> Phosphatidate. ATP + 1,2-Diacyl-sn-glycerol <=> ADP + Phosphatidate (R02240, EC 2.7.1.107). Catalysed by diacylglycerol kinase (ATP): 110019563, 110023351, 110024352, 110038444.
- 1,2-Diacyl-3-beta-D-galactosyl-sn-glycerol <=> 1,2-Diacyl-sn-glycerol. UDP-alpha-D-galactose + 1,2-Diacyl-sn-glycerol <=> UDP + 1,2-Diacyl-3-beta-D-galactosyl-sn-glycerol (R02691, EC 2.4.1.46). Catalysed by 1,2-diacylglycerol 3-beta-galactosyltransferase: 110023378, 110026955.
- 1,2-Diacyl-sn-glycerol <=> Triacylglycerol. Phospholipid + 1,2-Diacyl-sn-glycerol <=> Lysophospholipid + Triacylglycerol (R05333, EC 2.3.1.158). Catalysed by phospholipid:diacylglycerol acyltransferase: 110022551.
- 1,2-Diacyl-3-beta-D-galactosyl-sn-glycerol <=> Digalactosyl-diacylglycerol. 1,2-Diacyl-3-beta-D-galactosyl-sn-glycerol + UDP-alpha-D-galactose <=> Digalactosyl-diacylglycerol + UDP (R04469, EC 2.4.1.241). Catalysed by digalactosyldiacylglycerol synthase: 110019456, 110030018.

This pathway is Metabolic pathways - Phalaenopsis equestris.
KEGG pathway peq01100
